One subsystem of AGORA2 Salmonella enterica subsp enterica serovar Enteritidis str 648901 39 2, a genome-scale metabolic model of Salmonella enterica subsp enterica serovar Enteritidis str 648901 39 2, version 2.01: 4 reactions and 10 genes.

reaction | equation | compartment | EC | gene rule | PMID
Retinol Dehydrogenase (All-Trans) | NAD+ + All-trans-Retinol <=> H+ + NADH + All-trans-Retinal | cytosol | 1.1.1.1, 1.1.1.105 | WP_000152558.1 or SEEE1616_RS28145 or SEEE1616_RS33230 or SEEE1616_RS45100 or WP_000645184.1 or WP_000864924.1 | -
Retinol Isomerase (11-Cis) | All-trans-Retinol <=> 11-cis-retinol | cytosol | 5.2.1.7 | WP_001216335.1 | -
Long-Chain-Alcohol O-Fatty-Acyltransferase | Palmitoyl-CoA (n-C16:0CoA) + 11-cis-retinol <=> 11-Cis-Retinyl-Palmitate + CoA | cytosol | 2.3.1.75, 2.3.1.76, 2.3.1.135 | SEEE1616_RS44315 or WP_000582935.1 or WP_000086692.1 | -
Acyl-CoA:retinol O-acyltransferase | Acyl coenzyme A + All-trans-Retinol <=> Retinyl Ester + CoA + H+ | cytosol | - | WP_000582935.1 or SEEE1616_RS44315 or WP_000086692.1 | -

Genes: SEEE1616_RS44315, WP_000582935.1, WP_000086692.1, WP_000152558.1, SEEE1616_RS28145, SEEE1616_RS33230, SEEE1616_RS45100, WP_000645184.1, WP_000864924.1, WP_001216335.1

Subsystem: Vitamin A metabolism